AGORA2 Haemophilus influenzae F3047: Pentose phosphate pathway
Organism: Haemophilus influenzae F3047
16 reactions and 12 genes.
Reactions are grouped by the subsystem they have in other AGORA2 strains.

1. Deoxyribokinase (DRBK), EC 2.7.1.15
   ATP + 2-deoxy-D-ribose -> 2-deoxy-D-ribose 5-phosphate(2-) + ADP + H+  (cytoplasm)
   Genes: HICON_RS03465

2. 2-Deoxy-D-ribose-5-phosphate acetaldehyde-lyase (DRPAr), EC 4.1.2.4
   2-deoxy-D-ribose 5-phosphate(2-) <-> Acetaldehyde + Glyceraldehyde 3-phosphate  (cytoplasm)
   Genes: HICON_RS09400

3. Transaldolase (TALA), EC 2.2.1.2
   Glyceraldehyde 3-phosphate + Sedoheptulose 7-phosphate <-> D-Erythrose 4-phosphate + D-Fructose 6-phosphate  (cytoplasm)
   Genes: 935897.3.1906_41.peg

4. Sedoheptulose 1,7-bisphosphate D-glyceraldehyde-3-phosphate-lyase (FBA3), EC 4.1.2.13
   Sedoheptulose 1,7-bisphosphate <-> Dihydroxyacetone phosphate + D-Erythrose 4-phosphate  (cytoplasm)
   Genes: HICON_RS03380

5. Transketolase (TKT2), EC 2.2.1.1
   D-Erythrose 4-phosphate + D-xylulose 5-phosphate(2-) <-> D-Fructose 6-phosphate + Glyceraldehyde 3-phosphate  (cytoplasm)
   Genes: 935897.3.116_42.peg

6. Transketolase (TKT1), EC 2.2.1.1
   alpha-D-Ribose 5-phosphate + D-xylulose 5-phosphate(2-) <-> Glyceraldehyde 3-phosphate + Sedoheptulose 7-phosphate  (cytoplasm)
   Genes: 935897.3.116_42.peg

7. ATPSedoheptulose 7-phosphate 1-phosphotransferase (PFK_3), EC 2.7.1.11
   ATP + Sedoheptulose 7-phosphate -> ADP + H+ + Sedoheptulose 1,7-bisphosphate  (cytoplasm)
   Genes: HICON_RS00720

8. beta-D-Glucose-6-phosphateNADP+ 1-oxoreductase (G6PBDH), EC 1.1.1.49
   beta-D-glucose 6-phosphate + NADP+ <-> 6-phospho-D-glucono-1,5-lactone + H+ + NADPH  (cytoplasm)
   Genes: 935897.3.646_46.peg

9. 6-Phosphogluconolactonase (PGL), EC 3.1.1.31
   6-phospho-D-glucono-1,5-lactone + H2O -> 6-Phospho-D-gluconate + H+  (cytoplasm)
   Genes: 935897.3.647_31.peg

10. Phosphogluconate Dehydrogenase (GND), EC 1.1.1.351, 1.1.1.44
   6-Phospho-D-gluconate + NADP+ -> CO2 + NADPH + D-ribulose 5-phosphate(2-)  (cytoplasm)
   Genes: 935897.3.650_18.peg

11. Ribulose 5-Phosphate 3-Epimerase (RPE), EC 5.1.3.1
   D-ribulose 5-phosphate(2-) <-> D-xylulose 5-phosphate(2-)  (cytoplasm)
   Genes: HICON_RS03165

12. Ribose-5-Phosphate Isomerase (RPI), EC 5.3.1.6
   alpha-D-Ribose 5-phosphate <-> D-ribulose 5-phosphate(2-)  (cytoplasm)
   Genes: 935897.3.739_39.peg

13. glucose 6-phosphate dehydrogenase (G6PDH2)
   D-Glucose 6-phosphate + NADP+ -> 6-phospho-D-glucono-1,5-lactone + H+ + NADPH  (cytoplasm)
   Genes: 935897.3.646_46.peg

14. Ribokinase (RBK), EC 2.7.1.15
   ATP + D-ribose -> ADP + H+ + alpha-D-Ribose 5-phosphate  (cytoplasm)
   Genes: HICON_RS03465

15. Phosphoribosylpyrophosphate Synthetase (PRPPS), EC 2.7.6.1
   ATP + alpha-D-Ribose 5-phosphate <-> AMP + H+ + 5-Phospho-alpha-D-ribose 1-diphosphate  (cytoplasm)
   Genes: HICON_RS08650

16. Xylulokinase (XYLK), EC 2.7.1.17
   ATP + D-xylulose -> ADP + H+ + D-xylulose 5-phosphate(2-)  (cytoplasm)